One subsystem of MEintmetabat6647Balanced (celawson87/reverseEcology), a genome-scale metabolic model of an organism or community that the file does not name: 10 reactions and 1 gene.

1. (2S,3S)-3-hydroxy-2-methylbutanoyl-CoA:NAD+ oxidoreductase, EC 1.1.1.35, 1.1.1.178
   NAD + 2-methyl-3-hydroxy-butyryl-CoA <=> H+ + NADH + 2-Methylacetoacetyl-CoA  (cytoplasm)
   Genes: unknown gene and kb|g.236123.CDS.121

2. (S)-3-hydroxyacyl-CoA:NAD+ oxidoreductase, EC 1.1.1.35
   NAD + (3S)-3-Hydroxyadipyl-CoA <=> H+ + NADH + 3-Oxoadipyl-CoA  (cytoplasm)
   Genes: unknown gene and kb|g.236123.CDS.121

3. (S)-Hydroxydecanoyl-CoA:NAD+ oxidoreductase, EC 1.1.1.35, 1.1.1.211
   NAD + (S)-Hydroxydecanoyl-CoA <=> H+ + NADH + 3-Oxodecanoyl-CoA  (cytoplasm)
   Genes: unknown gene and kb|g.236123.CDS.121

4. (S)-3-Hydroxybutanoyl-CoA:NAD+ oxidoreductase, EC 1.1.1.35, 1.1.1.211
   NAD + (S)-3-Hydroxybutyryl-CoA <=> H+ + NADH + Acetoacetyl-CoA  (cytoplasm)
   Genes: unknown gene and kb|g.236123.CDS.121

5. (S)-3-Hydroxyhexadecanoyl-CoA:NAD+ oxidoreductase, EC 1.1.1.35, 1.1.1.211
   NAD + (S)-3-Hydroxyhexadecanoyl-CoA <=> H+ + NADH + 3-Oxopalmitoyl-CoA  (cytoplasm)
   Genes: unknown gene and kb|g.236123.CDS.121

6. (S)-Hydroxyoctanoyl-CoA:NAD+ oxidoreductase, EC 1.1.1.35, 1.1.1.211
   NAD + (S)-Hydroxyoctanoyl-CoA <=> H+ + NADH + 3-Oxooctanoyl-CoA  (cytoplasm)
   Genes: unknown gene and kb|g.236123.CDS.121

7. (S)-3-Hydroxydodecanoyl-CoA:NAD+ oxidoreductase, EC 1.1.1.35, 1.1.1.211
   NAD + (S)-3-Hydroxydodecanoyl-CoA <=> H+ + NADH + 3-Oxododecanoyl-CoA  (cytoplasm)
   Genes: unknown gene and kb|g.236123.CDS.121

8. 3-Hydroxy-2-methylpropanoate:NAD+ oxidoreductase, EC 1.1.1.31, 1.1.1.35
   NAD + 3-Hydroxyisobutyrate <=> H+ + NADH + 3-Oxo-2-methylpropanoate  (cytoplasm)
   Genes: kb|g.236123.CDS.121

9. (S)-Hydroxyhexanoyl-CoA:NAD+ oxidoreductase, EC 1.1.1.35, 1.1.1.211
   NAD + (S)-Hydroxyhexanoyl-CoA <=> H+ + NADH + 3-Oxohexanoyl-CoA  (cytoplasm)
   Genes: unknown gene and kb|g.236123.CDS.121

10. (S)-3-Hydroxytetradecanoyl-CoA:NAD+ oxidoreductase, EC 1.1.1.35, 1.1.1.211
   NAD + (S)-3-Hydroxytetradecanoyl-CoA <=> H+ + NADH + 3-Oxotetradecanoyl-CoA  (cytoplasm)
   Genes: unknown gene and kb|g.236123.CDS.121

Subsystem: Isoleucine degradation|Acetyl-CoA fermentation to Butyrate|Valine degradation|n-Phenylalkanoic acid degradation|Polyhydroxybutyrate metabolism